1965570.0 (lanl/friendlyNets): Sulfur metabolism
Organism: Anaeromassilibacillus sp. An172
3 reactions and 1 gene.
The model file names no subsystems; reactions are grouped by the subsystem or pathway that their identifiers have in BiGG, VMH, KEGG or MetaCyc, so a group may be only a fragment of its pathway.

1. adenosine 3',5'-bisphosphate,sulfite:oxidized-thioredoxin oxidoreductase (3'-phosphoadenosine-5'-phosphosulfate -forming), EC 1.8.4.8
   3-phosphoadenylylsulfate + trdrd → Adenosine 3-5-bisphosphate + H+ + Sulfite + trdox  (cytosol)
   Genes: WP_087378771.1

2. Sulfite:oxygen oxidoreductase, EC 1.8.3.1
   H2O + O2 + Sulfite → H2O2 + Sulfate + H+  (cytosol)

3. hydrogen-sulfide:flavocytochrome c oxidoreductase, EC 1.8.2.3
   2 Cytochrome c3+ + H2S → S + H+ + 2 Cytochrome c2+  (cytosol)